AGORA2 Escherichia coli KTE109: Methionine and cysteine metabolism
Organism: Escherichia coli KTE109
30 reactions and 40 genes.

reaction | equation | compartment | EC | gene rule | PMID
HSST: homoserine O-succinyltransferase | L-homoserine + Succinyl-CoA => CoA + O-Succinyl-L-homoserine | cytosol | 2.3.1.46 | 1169375.3.4182.peg | -
SHSL1r: O-succinylhomoserine lyase reversible | L-cysteine + O-Succinyl-L-homoserine <=> L-cystathionine + H+ + Succinate | cytosol | 4.2.99.9 | WIA_RS02255 or WP_000197202.1 | -
CYSTL: cystathionine b-lyase | L-cystathionine + H2O => L-homocysteine + Ammonium + Pyruvate | cytosol | 4.4.1.8 | 1169375.3.3121_18.peg | -
AHC: Adenosylhomocysteinase | S-Adenosyl-L-homocysteine + H2O <=> Adenosine + L-homocysteine | cytosol | 3.3.1.1 | WIA_RS02770 or WP_001007140.1 | -
CYSTS: Cystathionine Beta-Synthase | L-homocysteine + L-serine => L-cystathionine + H2O | cytosol | 4.2.1.22 | 1169375.3.2536_5.peg or 1169375.3.2542_7.peg | -
METS: Methionine Synthase | 5-Methyltetrahydrofolate + L-homocysteine => H+ + L-methionine + 5,6,7,8-Tetrahydrofolate | cytosol | 2.1.1.13 | 1169375.3.4187.peg | -
METAT: Methionine Adenosyltransferase | ATP + H2O + L-methionine => S-Adenosyl-L-methionine + phosphate + Diphosphate | cytosol | 2.5.1.6 | WIA_RS07505 or WIA_RS24475 | -
5MTHCYST: Methyltransferase | 5 Methyltetrahydropteroyltri L glutamate + S-Adenosyl-L-homocysteine + H+ <=> S-Adenosyl-L-methionine + Tetrahydropteroyltri L glutamate | cytosol | 2.1.1.- | WIA_RS02840 | -
AMETCMT: S-adenosyl-L-methionine:(S)-coclaurine-N-methyltransferase | S-Adenosyl-L-methionine + (S)-Coclaurine <=> S-Adenosyl-L-homocysteine + H+ + (S)-N-Methylcoclaurine | cytosol | - | WP_001608241.1 or WIA_RS14510 | -
AHCYSNS_r: S-adenosylhomocysteine nucleosidase reversible | S-Adenosyl-L-homocysteine + H2O <=> Adenine + S-Ribosyl-L-homocysteine | cytosol | 3.2.2.9 | WIA_RS20570 and WIA_RS20570 | -
RHCCE: S-ribosylhomocysteine cleavage enzyme | S-Ribosyl-L-homocysteine => 4,5-dihydroxy-2,3-pentanedione + L-homocysteine | cytosol | 4.4.1.21 | WIA_RS08815 or WP_001130208.1 | -
MTHPTGHM: 5 methyltetrahydropteroyltriglutamate homocysteine S methyltransferase | 5 Methyltetrahydropteroyltri L glutamate + L-homocysteine => L-methionine + Tetrahydropteroyltri L glutamate | cytosol | 2.1.1.14 | 1169375.3.3986_18.peg | -
METGL: methionine g lyase | H2O + L-methionine => 2-Oxobutanoate + Methanethiol + Ammonium | cytosol | 4.4.1.11 | WIA_RS12480 | -
SHSL4r: O-succinylhomoserine lyase (elimination), reversible | H2O + O-Succinyl-L-homoserine <=> 2-Oxobutanoate + H+ + Ammonium + Succinate | cytosol | 4.2.99.9 | WP_000197202.1 or WIA_RS02255 | -
METML: L-methionine methanethiol-lyase | L-methionine <=> 2-Aminobut-2-enoate + Methanethiol | cytosol | - | WIA_RS12480 | -
METSOXR1r: L-methionine-S-oxide reductase, reversible | L-Methionine Sulfoxide + Reduced thioredoxin <=> H2O + L-methionine + Oxidized thioredoxin | cytosol | 1.8.4.13, 1.8.4.14 | WIA_RS00770 | -
CYSS3r: cysteine synthase (Thiosulfate) | O-Acetyl-L-serine + Reduced thioredoxin + thiosulfate(2-) <=> Acetate + L-cysteine + H+ + Sulfite + Oxidized thioredoxin | cytosol | 2.5.1.47 | WIA_RS09850 | -
CYSDS: Cysteine Desulfhydrase | L-cysteine + H2O => Hydrogen sulfide + Ammonium + Pyruvate | cytosol | 4.4.1.1 | WIA_RS07060 or WP_001314161.1 | -
CYSS: cysteine synthase | O-Acetyl-L-serine + Hydrogen sulfide => Acetate + L-cysteine + H+ | cytosol | 2.5.1.47 | 1169375.3.2536_5.peg or 1169375.3.2542_7.peg | -
CYSTA: Cysteine Transaminase | 2-Oxoglutarate + L-cysteine <=> L-glutamate + 3-mercaptopyruvate | cytosol | 2.6.1.1, 2.6.1.3 | WP_000612051.1 | -
UNK3: 2-keto-4-methylthiobutyrate transamination | 2-keto-4-methylthiobutyrate + L-glutamate => 2-Oxoglutarate + L-methionine | cytosol | 2.6.1.5, 2.6.1.57 | WIA_RS18530 | -
HMR_6515: 3-Mercaptopyruvate:Cyanide Sulfurtransferase | 3-mercaptopyruvate + Sulfite => Pyruvate + thiosulfate(2-) | cytosol | 2.8.1.2 | WP_000951218.1 or WIA_RS17745 | -
SLBSL: 3-sulfolactate bisulfite-lyase | 3-Sulfolactate <=> H+ + Pyruvate + Sulfite | cytosol | - | WP_001237802.1 or WIA_RS14025 | -
MCLOR: 3-Mercaptolactate:NAD+ Oxidoreductase | 3-Mercaptolactate + NAD+ <=> H+ + 3-mercaptopyruvate + NADH | cytosol | 1.1.1.27 | WIA_RS04035 | -
MCPST: 3-Mercaptopyruvate Sulfurtransferase | hydrogen cyanide + 3-mercaptopyruvate => H+ + Pyruvate + thiocyanate | cytosol | 2.8.1.2 | WP_000951218.1 or WIA_RS17745 | -
METB1: O-Acetyl-L-homoserine succinate-lyase (adding cysteine) | O-Acetyl-L-homoserine + L-cysteine => Acetate + L-cystathionine + H+ | cytosol | 2.5.1.48 | 1169375.3.4110.peg | -
AMTH3A3CPT: S-adenosyl-L-methionine:S-adenosyl-L-methionine 3-amino-3-carboxypropyltransferase | 3 S-Adenosyl-L-methionine <=> 3 5-Methylthioadenosine + 4 H+ + Nicotianamine | cytosol | - | WIA_RS09850 | -
RE3009C | Phosphoadenosine phosphosulfate + Reduced thioredoxin => 2 H+ + adenosine 3,5-bismonophosphate(4-) + Sulfite + Oxidized thioredoxin | cytosol | - | (unknown gene and WIA_RS08455) or WP_000534663.1 | -
SERATi: Serine acetyltransferase (EC 2.3.1.30) | Acetyl-CoA + L-serine => O-Acetyl-L-serine + CoA | cytosol | 2.3.1.30 | 1169375.3.3749_1.peg or 1169375.3.500_4.peg | -
r0060: L-Serine Ammonia-Lyase Ec:4.3.1.17 | L-serine => Ammonium + Pyruvate | cytosol | 4.3.1.17 | WP_000624298.1 or WP_000622133.1 or ((WIA_RS06520 or WIA_RS12985 or WIA_RS08255) and (WIA_RS06520 or WIA_RS12985 or WIA_RS08255)) | -